# Glycine, serine and threonine metabolism - Sphingopyxis sp. USTB-05
KEGG pathway spus00260
Organism: Sphingopyxis sp. USTB-05 (Prokaryotes > Bacteria > Alphaproteobacteria > Sphingopyxis)
Genes are placed on KEGG's reference pathway by orthology. The organism may not use every step.
Only part of this genome's gene assignments is listed here.
Class: Metabolism > Amino acid metabolism

Threonine biosynthesis, aspartate => homoserine => threonine (module M00018, complete in this genome)
1) L-Aspartate => 4-Phospho-L-aspartate. ATP + L-Aspartate <=> ADP + 4-Phospho-L-aspartate (R00480, EC 2.7.2.4). Catalysed by aspartate kinase: KEC45_13435.
2) 4-Phospho-L-aspartate => L-Aspartate 4-semialdehyde. L-Aspartate 4-semialdehyde + Orthophosphate + NADP+ <=> 4-Phospho-L-aspartate + NADPH + H+ (R02291, EC 1.2.1.11). Catalysed by aspartate-semialdehyde dehydrogenase: KEC45_00720.
3) L-Aspartate 4-semialdehyde <=> L-Homoserine. L-Homoserine + NAD+ <=> L-Aspartate 4-semialdehyde + NADH + H+ (R01773, EC 1.1.1.3). Catalysed by homoserine dehydrogenase: KEC45_17640. Alternatively: L-Homoserine + NADP+ <=> L-Aspartate 4-semialdehyde + NADPH + H+ (R01775, EC 1.1.1.3). Catalysed by homoserine dehydrogenase: KEC45_17640.
4) L-Homoserine => O-Phospho-L-homoserine. ATP + L-Homoserine <=> ADP + O-Phospho-L-homoserine (R01771, EC 2.7.1.39). Catalysed by homoserine kinase type II: thrB (KEC45_08170).
5) O-Phospho-L-homoserine => L-Threonine. O-Phospho-L-homoserine + H2O <=> L-Threonine + Orthophosphate (R01466, EC 4.2.3.1). Catalysed by threonine synthase: thrC (KEC45_05785), KEC45_16760.

Serine biosynthesis, glycerate-3P => serine (module M00020, complete in this genome)
1) 3-Phospho-D-glycerate <=> 3-Phosphonooxypyruvate. 3-Phospho-D-glycerate + NAD+ <=> 3-Phosphonooxypyruvate + NADH + H+ (R01513, EC 1.1.1.95). Catalysed by D-3-phosphoglycerate dehydrogenase / 2-oxoglutarate reductase: serA (KEC45_03250).
2) 3-Phosphonooxypyruvate <=> O-Phospho-L-serine. O-Phospho-L-serine + 2-Oxoglutarate <=> 3-Phosphonooxypyruvate + L-Glutamate (R04173, EC 2.6.1.52). Catalysed by phosphoserine aminotransferase: KEC45_03255.
3) O-Phospho-L-serine => L-Serine. O-Phospho-L-serine + H2O <=> L-Serine + Orthophosphate (R00582, EC 3.1.3.3). Catalysed by phosphoserine phosphatase: serB (KEC45_11980).

Glycine cleavage system (module M00621, complete in this genome)
1) Glycine + Lipoylprotein <=> [Protein]-S8-aminomethyldihydrolipoyllysine + CO2 (R03425, EC 1.4.4.2). Catalysed by glycine cleavage system P protein (glycine dehydrogenase) subunit 1: gcvPA (KEC45_12720); glycine cleavage system P protein (glycine dehydrogenase) subunit 2: gcvPB (KEC45_12715).
2) [Protein]-S8-aminomethyldihydrolipoyllysine + Tetrahydrofolate <=> Dihydrolipoylprotein + 5,10-Methylenetetrahydrofolate + Ammonia (R04125, EC 2.1.2.10). Catalysed by glycine cleavage system T protein (aminomethyltransferase): gcvT (KEC45_12735).
3) Dihydrolipoylprotein => Lipoylprotein. Dihydrolipoylprotein + NAD+ <=> Lipoylprotein + NADH + H+ (R03815, EC 1.8.1.4). Catalysed by dihydrolipoyl dehydrogenase: lpdA (KEC45_01075), lpdA (KEC45_08615).
4) From the substrate of step 2: Glycine + Tetrahydrofolate => Ammonia + 5,10-Methylenetetrahydrofolate. Glycine + Tetrahydrofolate + NAD+ <=> 5,10-Methylenetetrahydrofolate + Ammonia + CO2 + NADH + H+ (R01221, EC 1.4.1.27). Catalysed by glycine cleavage system P protein (glycine dehydrogenase) subunit 1: gcvPA; glycine cleavage system P protein (glycine dehydrogenase) subunit 2: gcvPB; dihydrolipoyl dehydrogenase: lpdA; glycine cleavage system T protein (aminomethyltransferase): gcvT; glycine cleavage system H protein: gcvH (KEC45_12730).

Betaine degradation, bacteria, betaine => pyruvate (module M00975, partly present)
1) Betaine => N,N-Dimethylglycine. Reaction R13016.
2) N,N-Dimethylglycine => Sarcosine. Reaction R01564 or R01565 or R13028.
3) Sarcosine => Glycine. Sarcosine + H2O + Oxygen <=> Glycine + Formaldehyde + Hydrogen peroxide (R00610, EC 1.5.3.1). Catalysed by sarcosine oxidase, subunit delta: KEC45_01745. Alternatively: Sarcosine + Tetrahydrofolate + Oxygen <=> Glycine + 5,10-Methylenetetrahydrofolate + Hydrogen peroxide (R12967, EC 1.5.3.24). Catalysed by sarcosine oxidase, subunit delta: KEC45_01745.
4) Glycine <=> L-Serine. 5,10-Methylenetetrahydrofolate + Glycine + H2O <=> Tetrahydrofolate + L-Serine (R00945, EC 2.1.2.1). Catalysed by glycine hydroxymethyltransferase: KEC45_06020.
5) L-Serine => Pyruvate. L-Serine <=> Pyruvate + Ammonia (R00220, EC 4.3.1.17, 4.3.1.19). Catalysed by L-serine dehydratase: KEC45_14410; threonine dehydratase: KEC45_08850, KEC45_14815.

Further reactions
- Glycine => 5-Aminolevulinate. Succinyl-CoA + Glycine <=> 5-Aminolevulinate + CoA + CO2 (R00830, EC 2.3.1.37). Catalysed by 5-aminolevulinate synthase: hemA (KEC45_08810), hemA (KEC45_21555).
- L-Threonine => 2-Oxobutanoate. L-Threonine <=> 2-Oxobutanoate + Ammonia (R00996, EC 4.3.1.19). Catalysed by threonine dehydratase: KEC45_08850, KEC45_14815.
- L-Serine => Phosphatidylserine. CDP-diacylglycerol + L-Serine <=> CMP + Phosphatidylserine (R01800, EC 2.7.8.8). Catalysed by CDP-diacylglycerol---serine O-phosphatidyltransferase: KEC45_13215.
- L-Serine => L-Tryptophan. L-Serine + Indoleglycerol phosphate <=> L-Tryptophan + D-Glyceraldehyde 3-phosphate + H2O (R02722, EC 4.2.1.20). Catalysed by tryptophan synthase alpha chain: trpA (KEC45_07790); tryptophan synthase beta chain: trpB (KEC45_07800), trpB (KEC45_11230).
- D-Glycerate => 2-Phospho-D-glycerate. D-Glycerate + ATP <=> 2-Phospho-D-glycerate + ADP (R08572, EC 2.7.1.165). Catalysed by glycerate 2-kinase: KEC45_00040.
- 2-Phospho-D-glycerate <=> 3-Phospho-D-glycerate (R01518, EC 5.4.2.11). Catalysed by 2,3-bisphosphoglycerate-dependent phosphoglycerate mutase: gpmA (KEC45_19180).

Modules complete in this genome
- Serine biosynthesis, glycerate-3P => serine (M00020)
- Threonine biosynthesis, aspartate => homoserine => threonine (M00018)
- Glycine cleavage system (M00621)
